One subsystem of Yersinia_pestis_CO92_SEED_model (yw595/SEED), a genome-scale metabolic model of Yersinia pestis CO92: 27 reactions and 14 genes.

1. (3R)-3-Hydroxybutanoyl-[acyl-carrier-protein] hydro-lyase, EC 2.3.1.85
   (R)-3-Hydroxydecanoyl-[acyl-carrier protein] ⇌ H2O + (2E)-Decenoyl-[acp]  (cytosol)
   Genes: (peg.1184) or (peg.1538)

2. (3R)-3-Hydroxybutanoyl-[acyl-carrier-protein] hydro-lyase, EC 2.3.1.85
   D-3-Hydroxyhexanoyl-[acp] ⇌ H2O + (2E)-Hexenoyl-[acp]  (cytosol)
   Genes: (peg.1184) or (peg.1538)

3. (3R)-3-Hydroxyoctanoyl-[acyl-carrier-protein]:NADP+ oxidoreductase, EC 1.1.1.100
   NADP + (R)-3-Hydroxyoctanoyl-[acyl-carrier protein] ⇌ NADPH + H+ + 3-oxooctanoyl-acp  (cytosol)
   Genes: peg.1696

4. (3R)-3-Hydroxypalmitoyl-[acyl-carrier-protein] hydro-lyase, EC 2.3.1.85
   HMA ⇌ H2O + (2E)-Tetradecenoyl-[acp]  (cytosol)
   Genes: (peg.1184) or (peg.1538)

5. (3R)-3-Hydroxybutanoyl-[acyl-carrier-protein] hydro-lyase, EC 2.3.1.85
   (R)-3-Hydroxyoctanoyl-[acyl-carrier protein] ⇌ H2O + (2E)-Octenoyl-[acp]  (cytosol)
   Genes: (peg.1184) or (peg.1538)

6. (3R)-3-Hydroxytetradecanoyl-[acyl-carrier-protein]:NADP+, EC 1.1.1.100
   NADP + HMA ⇌ NADPH + H+ + 3-oxotetradecanoyl-acp  (cytosol)
   Genes: peg.1696

7. (3R)-3-Hydroxyhexanoyl-[acyl-carrier-protein]:NADP+ oxidoreductase, EC 1.1.1.100
   NADP + D-3-Hydroxyhexanoyl-[acp] ⇌ NADPH + H+ + 3-Oxohexanoyl-[acp]  (cytosol)
   Genes: peg.1696

8. (3R)-3-Hydroxybutanoyl-[acyl-carrier protein]:NADP+ oxidoreductase, EC 1.1.1.100
   NADP + (R)-3-Hydroxybutanoyl-[acyl-carrier protein] ⇌ NADPH + H+ + Acetoacetyl-ACP  (cytosol)
   Genes: peg.1696

9. (3R)-3-Hydroxydecanoyl-[acyl-carrier-protein]:NADP+ oxidoreductase, EC 1.1.1.100
   NADP + (R)-3-Hydroxydecanoyl-[acyl-carrier protein] ⇌ NADPH + H+ + 3-oxodecanoyl-acp  (cytosol)
   Genes: peg.1696

10. (3R)-3-Hydroxypalmitoyl-[acyl-carrier-protein] hydro-lyase, EC 2.3.1.85
   R-3-hydroxypalmitoyl-acyl-carrierprotein- ⇌ H2O + (2E)-Hexadecenoyl-[acp]  (cytosol)
   Genes: (peg.1184) or (peg.1538)

11. (3R)-3-Hydroxybutanoyl-[acyl-carrier-protein] hydro-lyase, EC 4.2.1.58
   (R)-3-Hydroxybutanoyl-[acyl-carrier protein] ⇌ H2O + But-2-enoyl-[acyl-carrier protein]  (cytosol)
   Genes: (peg.1184) or (peg.1538)

12. (3R)-3-Hydroxydodecanoyl-[acyl-carrier-protein]:NADP+ oxidoreductase, EC 1.1.1.100
   NADP + D-3-Hydroxydodecanoyl-[acp] ⇌ NADPH + H+ + 3-oxododecanoyl-acp  (cytosol)
   Genes: peg.1696

13. (3R)-3-Hydroxybutanoyl-[acyl-carrier-protein] hydro-lyase, EC 2.3.1.85
   D-3-Hydroxydodecanoyl-[acp] ⇌ H2O + (2E)-Dodecenoyl-[acp]  (cytosol)
   Genes: (peg.1184) or (peg.1538)

14. (3R)-3-Hydroxypalmitoyl-[acyl-carrier-protein]:NADP+ oxidoreductase, EC 1.1.1.100
   NADP + R-3-hydroxypalmitoyl-acyl-carrierprotein- ⇌ NADPH + H+ + 3-oxohexadecanoyl-acp  (cytosol)
   Genes: peg.1696

15. Decanoyl-[acyl-carrier protein]:malonyl-[acyl-carrier-protein], EC 2.3.1.41
   H+ + Decanoyl-ACP + Malonyl-acyl-carrierprotein- → CO2 + 3-oxododecanoyl-acp + ACP  (cytosol)
   Genes: (peg.1694 and peg.1698) or (peg.2790)

16. [Acyl-carrier-protein] 4'-pantetheine-phosphohydrolase, EC 3.1.4.14
   H2O + ACP ⇌ Phosphopantetheine + apo-ACP  (cytosol)
   Genes: peg.3184

17. CoA:apo-[acyl-carrier-protein] pantetheinephosphotransferase, EC 2.7.8.-, 2.7.8.7
   CoA + apo-ACP ⇌ Adenosine 3-5-bisphosphate + ACP  (cytosol)
   Genes: peg.2945

18. acetyl-CoA:[acyl-carrier-protein] S-acetyltransferase, EC 2.3.1.180
   Acetyl-CoA + ACP ⇌ CoA + Acetyl-ACP  (cytosol)
   Genes: peg.1694 and peg.1698

19. Acyl-[acyl-carrier-protein]:malonyl-[acyl-carrier-protein], EC 2.3.1.41
   H+ + Malonyl-acyl-carrierprotein- + Acetyl-ACP → CO2 + Acetoacetyl-ACP + ACP  (cytosol)
   Genes: (peg.1694 and peg.1698) or (peg.2790)

20. malonyl-ACP:[acyl-carrier-protein] transferase, EC 2.3.1.39
   Malonyl-CoA + ACP ⇌ CoA + Malonyl-acyl-carrierprotein-  (cytosol)
   Genes: peg.1695

21. butyryl-[acyl-carrier protein]:malonyl-[acyl-carrier-protein], EC 2.3.1.41
   H+ + Butyryl-ACP + Malonyl-acyl-carrierprotein- → CO2 + 3-Oxohexanoyl-[acp] + ACP  (cytosol)
   Genes: (peg.1694 and peg.1698) or (peg.2790)

22. Tetradecanoyl-[acyl-carrier protein]:malonyl-[acyl-carrier-protein], EC 2.3.1.41
   H+ + Myristoyl-ACP + Malonyl-acyl-carrierprotein- → CO2 + 3-oxohexadecanoyl-acp + ACP  (cytosol)
   Genes: (peg.1694 and peg.1698) or (peg.2790)

23. hexanoyl-[acyl-carrier protein]:malonyl-[acyl-carrier-protein], EC 2.3.1.41
   H+ + Hexanoyl-ACP + Malonyl-acyl-carrierprotein- → CO2 + 3-oxooctanoyl-acp + ACP  (cytosol)
   Genes: (peg.1694 and peg.1698) or (peg.2790)

24. dodecanoyl-[acyl-carrier-protein]:malonyl-[acyl-carrier-protein], EC 2.3.1.41
   H+ + Dodecanoyl-ACP + Malonyl-acyl-carrierprotein- → CO2 + 3-oxotetradecanoyl-acp + ACP  (cytosol)
   Genes: (peg.1694 and peg.1698) or (peg.2790)

25. Octanoyl-[acyl-carrier protein]:malonyl-[acyl-carrier-protein], EC 2.3.1.41
   H+ + Octanoyl-ACP + Malonyl-acyl-carrierprotein- → CO2 + 3-oxodecanoyl-acp + ACP  (cytosol)
   Genes: (peg.1694 and peg.1698) or (peg.2790)

26. Acetyl-CoA:carbon-dioxide ligase (ADP-forming), EC 6.4.1.2
   Acetyl-CoA + Carboxybiotin-carboxyl-carrier protein ⇌ Malonyl-CoA + Holo-[carboxylase]  (cytosol)
   Genes: peg.1189 and peg.2801

27. biotin-carboxyl-carrier-protein:carbon-dioxide ligase (ADP-forming), EC 6.3.4.14
   ATP + H2CO3 + Holo-[carboxylase] ⇌ ADP + Phosphate + H+ + Carboxybiotin-carboxyl-carrier protein  (cytosol)
   Genes: peg.3630 and peg.3631 and peg.3725

Subsystem: Fatty Acid Biosynthesis FASII